One carbon pool by folate in Bacteroidales bacterium UBA4676
Subsystem of 1950585.0 (lanl/friendlyNets), a genome-scale metabolic model of Bacteroidales bacterium UBA4676. It holds 9 reactions and 9 genes.
The model file names no subsystems; reactions are grouped by the subsystem or pathway that their identifiers have in BiGG, VMH, KEGG or MetaCyc, so a group may be only a fragment of its pathway.

1. 5-methyltetrahydrofolate:NADP+ oxidoreductase, EC 1.5.1.20
   5-Methyltetrahydrofolate + NADP <-> 5-10-Methylenetetrahydrofolate + NADPH + H+  (cytosol)
   Genes: MDA3823444.1

2. 5,10-methylenetetrahydrofolate:NADP+ oxidoreductase, EC 1.5.1.5
   NADP + 5-10-Methylenetetrahydrofolate <-> 5-10-Methenyltetrahydrofolate + NADPH  (cytosol)
   Genes: MDA3822066.1

3. 5,10-Methenyltetrahydrofolate 5-hydrolase(decyclizing), EC 3.5.4.9
   H2O + 5-10-Methenyltetrahydrofolate <-> 10-Formyltetrahydrofolate + H+  (cytosol)
   Genes: MDA3822066.1

4. 5-Formiminotetrahydrofolate ammonia-lyase (cyclizing), EC 4.3.1.4
   NH3 + 5-10-Methenyltetrahydrofolate -> 5-Formiminotetrahydrofolate + 2 H+  (cytosol)
   Genes: MDA3821467.1

5. rxn03005, EC 2.1.2.2
   N-Formyl-GAR + 2 H+ + Tetrahydrofolate <-> GAR + H2O + 5-10-Methenyltetrahydrofolate  (cytosol)
   Genes: MDA3823298.1

6. S-Aminomethyldihydrolipoylprotein:(6S)-tetrahydrofolate aminomethyltransferase (ammonia-forming), EC 2.1.2.10
   H2O + 5-10-Methenyltetrahydrofolate <-> 5-Formyltetrahydrofolate + H+  (cytosol)
   Genes: MDA3821436.1 or MDA3824309.1 or MDA3821913.1

7. Dihydrofolate:NADP+ oxidoreductase, EC 1.5.1.3
   Folate + NADPH + H+ -> Dihydrofolate + NADP  (cytosol)

8. 5,6,7,8-Tetrahydrofolate:NADP+ oxidoreductase, EC 1.5.1.3
   NADPH + H+ + Dihydrofolate -> NADP + Tetrahydrofolate  (cytosol)

9. Formate:tetrahydrofolate ligase (ADP-forming), EC 6.3.4.3
   ATP + Formate + Tetrahydrofolate -> ADP + Phosphate + 10-Formyltetrahydrofolate  (cytosol)
   Genes: MDA3822050.1 or MDA3821852.1

Genes: MDA3823444.1, MDA3822066.1, MDA3821467.1, MDA3822050.1, MDA3821852.1, MDA3823298.1, MDA3821436.1, MDA3824309.1, MDA3821913.1